Cecum.out.p_ctg.gfa.seq.fa.len.linear.fa.bin.684 (ParkinsonLab/ChickenGIT_modeling): ammonia assimilation cycle II
Organism: an organism or community that the file does not name
3 reactions and 1 gene.

reaction | equation | compartment | EC | gene rule | PMID
L-Glutamate:ammonia ligase (ADP-forming) | ATP + NH3 + L-Glutamate => Phosphate + H+ + ADP + L-Glutamine | cytosol | 6.3.1.2 | sequence_2_76442_75318 | -
glutamine synthetase, putative | ATP + NH3 + Undecaprenyl-diphospho-N-acetylmuramoyl-(N-acetylglucosamine)-L-alanyl-D-glutamyl-L-lysyl-D-alanyl-D-alanine => Phosphate + H+ + ADP + Undecaprenyl-diphospho-N-acetylmuramoyl-(N-acetylglucosamine)-L-alanyl-D-glutaminyl-L-lysyl-D-alanyl-D-alanine | cytosol | 6.3.1.2 | sequence_2_76442_75318 | -
glutamine synthetase, putative | ATP + NH3 + Undecaprenyl-diphospho-N-acetylmuramoyl--N-acetylglucosamine-L-ala-D-glu-meso-2-6-diaminopimeloyl-D-ala-D-ala => Phosphate + H+ + ADP + Undecaprenyl-diphospho-N-acetylmuramoyl-(N-acetylglucosamine)-L-alanyl-D-glutaminyl-meso-2,6-diaminopimeloyl-D-alanyl-D-alanine | cytosol | 6.3.1.2 | sequence_2_76442_75318 | -